Phenylobacterium-zucineum (paromita98/RECONSTRUCTION-OF-GENOME-SCALE-METABOLIC-MODEL): CMP-3-deoxy-D-manno-octulosonate biosynthesis
Organism: Phenylobacterium zucineum
4 reactions and 2 genes.

1. D-arabinose-5-phosphate aldose-ketose-isomerase, EC 5.3.1.13
   D-Arabinose5-phosphate <=> D-Ribulose5-phosphate  (cytosol)

2. phosphoenolpyruvate:D-arabinose-5-phosphate C-(1-carboxyvinyl)transferase (phosphate-hydrolysing, 2-carboxy-2-oxoethyl-forming), EC 2.5.1.55, 4.1.2.16
   H2O + Phosphoenolpyruvate + D-Arabinose5-phosphate => Phosphate + 3-Deoxy-D-manno-octulosonate8-phosphate  (cytosol)
   Genes: NC_011144_1_1834420_1833605

3. 3-Deoxy-D-manno-octulosonate-8-phosphate 8-phosphohydrolase, EC 3.1.3.45
   H2O + 3-Deoxy-D-manno-octulosonate8-phosphate => Phosphate + KDO  (cytosol)

4. CTP:3-deoxy-D-manno-octulosonate cytidylyltransferase, EC 2.7.7.38
   CTP + KDO => H+ + PPi + CMP-KDO  (cytosol)
   Genes: NC_011144_1_365985_366743